One subsystem of Listeria_monocytogenes_SLCC_2378 (opencobra/cobratoolbox), a genome-scale metabolic model of Listeria monocytogenes: 25 reactions and 15 genes.

1. carbamoyl-phosphate synthase (glutamine-hydrolysing), EC 6.3.5.5
   H2O + 2 ATP + L-glutamine + Bicarbonate → 2 H+ + phosphate + L-glutamate(1-) + 2 ADP + Carbamoyl phosphate  (cytosol)
   Genes: 879088.6.peg.1860 and 879088.6.peg.1861

2. aspartate carbamoyltransferase, EC 2.1.3.2
   Carbamoyl phosphate + L-aspartate(1-) → H+ + phosphate + N-Carbamoyl-L-aspartate  (cytosol)
   Genes: 879088.6.peg.1863

3. dihydroorotase, EC 3.5.2.3
   H2O + (S)-dihydroorotate ⇌ H+ + N-Carbamoyl-L-aspartate  (cytosol)
   Genes: 879088.6.peg.1862

4. CTP synthase (glutamine), EC 6.3.4.2
   H2O + ATP + L-glutamine + UTP → 2 H+ + phosphate + L-glutamate(1-) + ADP + CTP  (cytosol)
   Genes: 879088.6.peg.2567

5. dihydoorotic acid dehydrogenase (quinone8)
   Ubiquinone-8 + (S)-dihydroorotate → Ubiquinol-8 + Orotate  (cytosol)
   Genes: 879088.6.peg.1859 and 879088.6.peg.1858

6. Orotidine-5'-phosphate pyrophosphate phosphoribosyltransferase
   5-Phospho-alpha-D-ribose 1-diphosphate + Orotate → Diphosphate + Orotidine 5'-phosphate  (cytosol)
   Genes: 879088.6.peg.1856

7. orotidine-5'-phosphate decarboxylase, EC 4.1.1.23
   H+ + Orotidine 5'-phosphate → CO2 + UMP  (cytosol)
   Genes: 879088.6.peg.1857

8. dihydroorotic acid (menaquinone-8)
   Menaquinone 8 + (S)-dihydroorotate → Menaquinol 8 + Orotate  (cytosol)
   Genes: 879088.6.peg.1858 and 879088.6.peg.1859

9. Fumarate dependent DHORD, EC 1.3.98.1
   Fumarate + (S)-dihydroorotate → Succinate + Orotate  (cytosol)

10. (S)-Dihydroorotateoxygen oxidoreductase, EC 1.3.99.11
   O2 + (S)-dihydroorotate → Hydrogen peroxide + Orotate  (cytosol)
   Genes: 879088.6.peg.1859 and 879088.6.peg.1858

11. uridine kinase (ATP:Uridine), EC 2.7.1.213, 2.7.1.48
   ATP + Uridine → H+ + UMP + ADP  (cytosol)
   Genes: 879088.6.peg.1519

12. cytidine kinase (dCTP:Cytidine)
   dCTP + Cytidine → H+ + dCDP + CMP  (cytosol)
   Genes: 879088.6.peg.1519

13. cytidine kinase (dUTP:Cytidine)
   dUTP + Cytidine → H+ + dUDP + CMP  (cytosol)
   Genes: 879088.6.peg.1519

14. cytidine kinase (dATP:Cytidine)
   dATP + Cytidine → H+ + dADP + CMP  (cytosol)
   Genes: 879088.6.peg.1519

15. cytidine kinase (dGTP:Cytidine)
   dGTP + Cytidine → H+ + dGDP + CMP  (cytosol)
   Genes: 879088.6.peg.1519

16. cytidine kinase (dTTP:Cytidine)
   dTTP + Cytidine → H+ + dTDP + CMP  (cytosol)
   Genes: 879088.6.peg.1519

17. uridine kinase (GTP:Uridine), EC 2.7.1.48
   GTP + Uridine → H+ + UMP + GDP  (cytosol)
   Genes: 879088.6.peg.1519

18. Uridine kinase (ITP:Uridine), EC 2.7.1.48
   Uridine + ITP(3-) → H+ + UMP + IDP(3-)  (cytosol)
   Genes: 879088.6.peg.1519

19. uridine kinase (UTP:Uridine)
   UTP + Uridine → H+ + UMP + UDP  (cytosol)
   Genes: 879088.6.peg.1519

20. uridine kinase (dCTP:Uridine)
   dCTP + Uridine → H+ + UMP + dCDP  (cytosol)
   Genes: 879088.6.peg.1519

21. uridine kinase (dUTP:Uridine)
   dUTP + Uridine → H+ + UMP + dUDP  (cytosol)
   Genes: 879088.6.peg.1519

22. uridine kinase (dATP:Uridine)
   dATP + Uridine → H+ + UMP + dADP  (cytosol)
   Genes: 879088.6.peg.1519

23. uridine kinase (dGTP:Uridine)
   dGTP + Uridine → H+ + UMP + dGDP  (cytosol)
   Genes: 879088.6.peg.1519

24. uridine kinase (dTTP:Uridine)
   dTTP + Uridine → H+ + UMP + dTDP  (cytosol)
   Genes: 879088.6.peg.1519

25. yUMP synthetase
   alpha-D-Ribose 5-phosphate + uracil ⇌ H2O + Pseudouridine 5-phosphate  (cytosol)
   Genes: (879088.6.peg.2607 and 879088.6.peg.1348) or (879088.6.peg.2348 and 879088.6.peg.1868 and 879088.6.peg.1975)

Subsystem: Pyrimidine synthesis